Cardiolipin Biosynthesis CL(16:0/16:0/20:5(5Z,8Z,11Z,14Z,17Z)/18:2(9Z,12Z)) (SMP0663951)

Organism: Rattus norvegicus
Category: Metabolite Pathway / Metabolic
Propagated by homology from SMP0223436

Summary
Cardiolipin (CL) is an important component of the inner mitochondrial membrane where it constitutes about 20% of the total lipid composition. It is essential for the optimal function of numerous enzymes that are involved in mitochondrial energy metabolism (Wikipedia). Cardiolipin biosynthesis occurs mainly in the mitochondria, but there also exists an alternative synthesis route for CDP-diacylglycerol that takes place in the endoplasmic reticulum. This second route may supplement this pathway. All membrane-localized enzymes are coloured dark green in the image. First, dihydroxyacetone phosphate (or glycerone phosphate) from glycolysis is used by the cytosolic enzyme glycerol-3-phosphate dehydrogenase [NAD(+)] to synthesize sn-glycerol 3-phosphate. Second, the mitochondrial outer membrane enzyme glycerol-3-phosphate acyltransferase esterifies an acyl-group to the sn-1 position of sn-glycerol 3-phosphate to form 1-acyl-sn-glycerol 3-phosphate (lysophosphatidic acid or LPA). Third, the enzyme 1-acyl-sn-glycerol-3-phosphate acyltransferase converts LPA into phosphatidic acid (PA or 1,2-diacyl-sn-glycerol 3-phosphate) by esterifying an acyl-group to the sn-2 position of the glycerol backbone. PA is then transferred to the inner mitochondrial membrane to continue cardiolipin synthesis. Fourth, magnesium-dependent phosphatidate cytidylyltransferase catalyzes the conversion of PA into CDP-diacylglycerol. Fifth, CDP-diacylglycerol--glycerol-3-phosphate 3-phosphatidyltransferase synthesizes phosphatidylglycerophosphate (PGP). Sixth, phosphatidylglycerophosphatase and protein-tyrosine phosphatase dephosphorylates PGP to form phosphatidylglycerol (PG). Last, cardiolipin synthase catalyzes the synthesis of cardiolipin by transferring a phosphatidyl group from a second CDP-diacylglycerol to PG. It requires a divalent metal cation cofactor.

References
PMID 15057822, PMID 22673903, PMID 15489334, PMID 15632090